lane122s000601_bin.7.o (franciscozorrilla/soil_auxo): Fatty acid activation
Organism: an organism or community that the file does not name
3 reactions and 1 gene.
The model file names no subsystems; reactions are grouped by the subsystem or pathway that their identifiers have in BiGG, VMH, KEGG or MetaCyc, so a group may be only a fragment of its pathway.

- ATP + CoA + Hexadecanoate (n-C16:0) => AMP + Palmitoyl-CoA (n-C16:0CoA) + Diphosphate in the cytosol. Fatty acid  CoA ligase  hexadecanoate (EC 6.2.1.3), encoded by k141_372165_flag_1_multi_4_0000_len_3875_2.
- ATP + CoA + Hexadecenoate (n-C16:1) => AMP + Hexadecenoyl-CoA (n-C16:1CoA) + Diphosphate in the cytosol. Fatty acid  CoA ligase  hexadecenoate, encoded by k141_372165_flag_1_multi_4_0000_len_3875_2.
- ATP + CoA + Octadecenoate (n-C18:1) => AMP + Octadecenoyl-CoA (n-C18:1CoA) + Diphosphate in the cytosol. Fatty acid  CoA ligase  octadecenoate, encoded by k141_372165_flag_1_multi_4_0000_len_3875_2.